. (ModelSEED/MicrobiomeNotebooks): Arginine and proline metabolism
Organism: Bacteroides xylanisolvens
24 reactions and 20 genes.
The model file names no subsystems; reactions are grouped by the subsystem or pathway that their identifiers have in BiGG, VMH, KEGG or MetaCyc, so a group may be only a fragment of its pathway.

1. carbamoyl-phosphate:N2-succinyl-L-ornithine carbamoyltransferase, EC 2.1.3.11
   H+ + Carbamoylphosphate + N2-Succinyl-L-ornithine => Phosphate + N-Succinyl-L-citrulline  (cytosol)
   Genes: MCKEEP_01585

2. 4-Guanidinobutanamide amidohydrolase, EC 3.5.1.4
   H2O + 4-Guanidinobutanamide => NH3 + 4-Guanidinobutanoate  (cytosol)
   Genes: MCKEEP_17980

3. L-arginine carboxy-lyase (agmatine-forming), EC 4.1.1.19
   L-Arginine + H+ => CO2 + Agmatine  (cytosol)
   Genes: MCKEEP_07305

4. Agmatine iminohydrolase, EC 3.5.3.12
   H2O + Agmatine => NH3 + N-Carbamoylputrescine  (cytosol)
   Genes: MCKEEP_17985

5. N-Carbamoylputrescine amidohydrolase, EC 3.5.1.53
   H2O + 2 H+ + N-Carbamoylputrescine => CO2 + NH3 + Putrescine  (cytosol)
   Genes: MCKEEP_17980

6. acetyl-CoA:putrescine N-acetyltransferase, EC 2.3.1.57
   Acetyl-CoA + Putrescine => CoA + H+ + N-Acetylputrescine  (cytosol)
   Genes: MCKEEP_17010

7. putrescine:2-oxoglutarate aminotransferase, EC 2.6.1.29, 2.6.1.82
   2-Oxoglutarate + Putrescine <=> L-Glutamate + 4-Aminobutanal  (cytosol)
   Genes: MCKEEP_20420

8. ATP:L-glutamate 5-phosphotransferase, EC 2.7.2.11
   ATP + L-Glutamate => ADP + L-Glutamyl 5-phosphate  (cytosol)
   Genes: MCKEEP_01575

9. L-glutamate-5-semialdehyde:NADP+ 5-oxidoreductase (phosphorylating), EC 1.2.1.41
   NADPH + H+ + L-Glutamyl 5-phosphate => NADP + Phosphate + L-Glutamate5-semialdehyde  (cytosol)
   Genes: MCKEEP_01580

10. L-glutamate 5-semialdehyde dehydratase (spontaneous)
   L-Glutamate5-semialdehyde => H2O + H+ + 1-Pyrroline-5-carboxylate  (cytosol)

11. L-Proline:NADP+ 5-oxidoreductase, EC 1.5.1.2
   NADP + L-Proline <=> NADPH + 2 H+ + 1-Pyrroline-5-carboxylate  (cytosol)
   Genes: MCKEEP_01420

12. L-Proline:NAD+ 5-oxidoreductase, EC 1.5.1.2
   NAD + L-Proline <=> NADH + 2 H+ + 1-Pyrroline-5-carboxylate  (cytosol)
   Genes: MCKEEP_01420

13. L-Ornithine:2-oxo-acid aminotransferase, EC 2.6.1.13
   L-Glutamate + L-Glutamate5-semialdehyde => 2-Oxoglutarate + Ornithine  (cytosol)

14. N2-Acetyl-L-ornithine amidohydrolase, EC 3.5.1.14, 3.5.1.16
   H2O + N-Acetylornithine <=> Acetate + Ornithine  (cytosol)
   Genes: MCKEEP_07880

15. N-acetyl-L-citrulline amidohydrolase, EC 3.5.1.16
   H2O + N-Acetyl-L-citrulline <=> Acetate + Citrulline  (cytosol)
   Genes: MCKEEP_07880

16. Carbamoyl-phosphate:L-ornithine carbamoyltransferase, EC 2.1.3.3
   Ornithine + Carbamoylphosphate => Phosphate + H+ + Citrulline  (cytosol)
   Genes: MCKEEP_01585

17. Acetyl-CoA:L-glutamate N-acetyltransferase, EC 2.3.1.1
   Acetyl-CoA + L-Glutamate => CoA + H+ + N-Acetyl-L-glutamate  (cytosol)
   Genes: MCKEEP_00565 or MCKEEP_05150 or MCKEEP_13775 or MCKEEP_18625 or MCKEEP_19835

18. ATP:N-acetyl-L-glutamate 5-phosphotransferase, EC 2.7.2.8
   ATP + N-Acetyl-L-glutamate <=> ADP + n-acetylglutamyl-phosphate  (cytosol)
   Genes: MCKEEP_07310

19. N-acetyl-L-glutamate-5-semialdehyde:NADP+ 5-oxidoreductase (phosphrylating), EC 1.2.1.38
   NADPH + H+ + n-acetylglutamyl-phosphate => NADP + Phosphate + 2-Acetamido-5-oxopentanoate  (cytosol)
   Genes: MCKEEP_01405 or MCKEEP_01405

20. 4-Aminobutyraldehyde:NAD+ oxidoreductase, EC 1.2.1.3
   H2O + NADP + 4-Aminobutanal => NADPH + 2 H+ + GABA  (cytosol)
   Genes: MCKEEP_05875

21. 4-aminobutanal:NAD+ 1-oxidoreductase, EC 1.2.1.-, 1.2.1.19, 1.2.1.3
   H2O + NAD + 4-Aminobutanal => NADH + 2 H+ + GABA  (cytosol)
   Genes: MCKEEP_05875

22. carboxyspermidine:NADP+ oxidoreductase, EC 1.5.1.-, 1.5.1.43
   NADPH + H+ + Putrescine + L-Aspartate4-semialdehyde <=> H2O + NADP + (2S)-2-amino-5-[(3-aminopropyl)amino]pentanoate  (cytosol)
   Genes: MCKEEP_12355

23. carboxyspermidine carboxy-lyase (spermidine-forming), EC 4.1.1.-, 4.1.1.96
   H+ + (2S)-2-amino-5-[(3-aminopropyl)amino]pentanoate => CO2 + Spermidine  (cytosol)
   Genes: MCKEEP_19385

24. rxn05129
   Phosphocreatine => Phosphate + Creatinine  (cytosol)